Bile acid metabolism in Escherichia coli O104 H4 str 11 02913
Subsystem of AGORA2 Escherichia coli O104 H4 str 11 02913, a genome-scale metabolic model of Escherichia coli O104 H4 str 11 02913, version 2.01. It holds 6 reactions and 2 genes.

1. 7-alpha-hydroxysteroid dehydrogenase (7AHSDH)
   Cholate + NAD+ ⇌ 3alpha,12alpha-Dihydroxy-7-oxo-5beta-cholanate + H+ + NADH  (cytosol)

2. 7-alpha hydroxysteroid dehydrogenase, NAD+ dependent, cholate specific, periplasmatic (7AHSDHepp)
   Cholate [periplasm] + NAD+ [cytosol] ⇌ 3alpha,12alpha-Dihydroxy-7-oxo-5beta-cholanate [periplasm] + H+ [cytosol] + NADH [cytosol]

3. 7-alpha hydroxysteroid dehydrogenase, NAD+ dependent, chenodeoxycholate specific, periplasmatic (CDCA7aHSDHepp)
   chenodeoxycholate [periplasm] + NAD+ [cytosol] ⇌ 7-Dehydrochenodeoxycholate [periplasm] + H+ [cytosol] + NADH [cytosol]

4. Glycodeoxycholate hydrolysis by bile salt hydrolase (EC 3.5.1.24), periplasmatic (GDCABSHepp)
   Glycodeoxycholic Acid + H2O → deoxycholic acid + Glycine + H+  (periplasm)

5. rxn03289 (HC01459OR)
   3alpha,7alpha,12alpha,24-Tetrahydroxy-5beta-cholestanoyl-CoA + NAD+ ⇌ 3alpha,7alpha,12alpha-trihydroxy-24-oxo-5beta-cholestan-26-oyl-CoA(4-) + H+ + NADH  (cytosol)
   Genes: BAE57_RS08700 or BAE57_RS25735

6. Taurodeoxycholate hydrolysis by bile salt hydrolase (EC 3.5.1.24), periplasmatic (TDCABSHepp)
   H2O + Taurodeoxycholic acid → deoxycholic acid + Taurine  (periplasm)

Genes: BAE57_RS08700, BAE57_RS25735